One subsystem of Vibrio cholerae O1 biovar eltor str. N16961 (ModelSEED/ProjectNotebooks), a genome-scale metabolic model of Vibrio cholerae O1 biovar El Tor str. N16961: 30 reactions and 14 genes.
The model file names no subsystems; reactions are grouped by the subsystem or pathway that their identifiers have in BiGG, VMH, KEGG or MetaCyc, so a group may be only a fragment of its pathway.

reaction | equation | compartment | EC | gene rule | PMID
Palmitate:CoA ligase (AMP-forming) | H+ + Palmitate + CoA + ATP -> AMP + PPi + Palmitoyl-CoA | cytosol | 6.2.1.3 | peg_3830 or peg_1960 or peg_2454 or peg_4365 or peg_247 | -
hexadecanoyl-ACP:[acyl-carrier-protein] transferase | hexadecanoyl-acp + CoA <-> ACP + Palmitoyl-CoA | cytosol | - | peg_4222 | -
malonyl-ACP:[acyl-carrier-protein] transferase | ACP + Malonyl-CoA <-> Malonyl-acyl-carrierprotein- + CoA | cytosol | 2.3.1.39, 2.3.1.85, 2.3.1.86 | peg_4222 | -
hexanoyl-[acyl-carrier protein]:malonyl-[acyl-carrier-protein] | Malonyl-acyl-carrierprotein- + Hexanoyl-ACP + H+ -> 3-oxooctanoyl-acp + CO2 + ACP | cytosol | 2.3.1.179, 2.3.1.180, 2.3.1.41 | peg_1994 or peg_1998 or peg_3911 or peg_3912 | -
(3R)-3-Hydroxyoctanoyl-[acyl-carrier-protein]:NADP+ oxidoreductase | NADP + (R)-3-Hydroxyoctanoyl-[acyl-carrier protein] <-> 3-oxooctanoyl-acp + NADPH + H+ | cytosol | 1.1.1.100, 2.3.1.85, 2.3.1.86 | peg_1996 | -
acetyl-CoA:[acyl-carrier-protein] S-acetyltransferase | Acetyl-CoA + ACP <-> Acetyl-ACP + CoA | cytosol | 2.3.1.179, 2.3.1.180, 2.3.1.38 | peg_1994 and peg_1998 | -
Acyl-[acyl-carrier-protein]:malonyl-[acyl-carrier-protein] | Malonyl-acyl-carrierprotein- + Acetyl-ACP + H+ -> Acetoacetyl-ACP + CO2 + ACP | cytosol | 2.3.1.179, 2.3.1.180, 2.3.1.41 | peg_1994 or peg_1998 or peg_3911 or peg_3912 | -
(3R)-3-Hydroxybutanoyl-[acyl-carrier protein]:NADP+ oxidoreductase | (R)-3-Hydroxybutanoyl-[acyl-carrier protein] + NADP <-> Acetoacetyl-ACP + NADPH + H+ | cytosol | 1.1.1.100, 2.3.1.85, 2.3.1.86 | peg_1996 | -
Octanoyl-[acyl-carrier protein]:malonyl-[acyl-carrier-protein] | Malonyl-acyl-carrierprotein- + H+ + Octanoyl-ACP -> 3-oxodecanoyl-acp + CO2 + ACP | cytosol | 2.3.1.179, 2.3.1.180, 2.3.1.41 | peg_1994 or peg_1998 or peg_3911 or peg_3912 | -
(3R)-3-Hydroxydecanoyl-[acyl-carrier-protein]:NADP+ oxidoreductase | NADP + (R)-3-Hydroxydecanoyl-[acyl-carrier protein] <-> 3-oxodecanoyl-acp + NADPH + H+ | cytosol | 1.1.1.100, 2.3.1.85, 2.3.1.86 | peg_1996 | -
Tetradecanoyl-[acyl-carrier protein]:malonyl-[acyl-carrier-protein] | Myristoyl-ACP + Malonyl-acyl-carrierprotein- + H+ -> CO2 + 3-oxohexadecanoyl-acp + ACP | cytosol | 2.3.1.179, 2.3.1.180, 2.3.1.41 | peg_1994 or peg_1998 or peg_3911 or peg_3912 | -
(3R)-3-Hydroxypalmitoyl-[acyl-carrier-protein]:NADP+ oxidoreductase | NADP + R-3-hydroxypalmitoyl-acyl-carrierprotein- <-> 3-oxohexadecanoyl-acp + NADPH + H+ | cytosol | 1.1.1.100, 2.3.1.85, 2.3.1.86 | peg_1996 | -
dodecanoyl-[acyl-carrier-protein]:malonyl-[acyl-carrier-protein] | Dodecanoyl-ACP + Malonyl-acyl-carrierprotein- + H+ -> CO2 + ACP + 3-oxotetradecanoyl-acp | cytosol | 2.3.1.179, 2.3.1.180, 2.3.1.41 | peg_1994 or peg_1998 or peg_3911 or peg_3912 | -
(3R)-3-Hydroxytetradecanoyl-[acyl-carrier-protein]:NADP+ | NADP + HMA <-> NADPH + H+ + 3-oxotetradecanoyl-acp | cytosol | 1.1.1.100, 2.3.1.85, 2.3.1.86 | peg_1996 | -
butyryl-[acyl-carrier protein]:malonyl-[acyl-carrier-protein] | Malonyl-acyl-carrierprotein- + Butyryl-ACP + H+ -> CO2 + 3-Oxohexanoyl-[acp] + ACP | cytosol | 2.3.1.179, 2.3.1.180, 2.3.1.41 | peg_1994 or peg_1998 or peg_3911 or peg_3912 | -
(3R)-3-Hydroxyhexanoyl-[acyl-carrier-protein]:NADP+ oxidoreductase | NADP + D-3-Hydroxyhexanoyl-[acp] <-> 3-Oxohexanoyl-[acp] + NADPH + H+ | cytosol | 1.1.1.100, 2.3.1.85, 2.3.1.86 | peg_1996 | -
Decanoyl-[acyl-carrier protein]:malonyl-[acyl-carrier-protein] | Decanoyl-ACP + Malonyl-acyl-carrierprotein- + H+ -> CO2 + ACP + 3-oxododecanoyl-acp | cytosol | 2.3.1.179, 2.3.1.180, 2.3.1.41 | peg_1994 or peg_1998 or peg_3911 or peg_3912 | -
(3R)-3-Hydroxydodecanoyl-[acyl-carrier-protein]:NADP+ oxidoreductase | D-3-Hydroxydodecanoyl-[acp] + NADP <-> NADPH + H+ + 3-oxododecanoyl-acp | cytosol | 1.1.1.100, 2.3.1.85, 2.3.1.86 | peg_1996 | -
(3R)-3-Hydroxybutanoyl-[acyl-carrier-protein] hydro-lyase | (R)-3-Hydroxybutanoyl-[acyl-carrier protein] <-> But-2-enoyl-[acyl-carrier protein] + H2O | cytosol | 4.2.1.58 | peg_2221 or peg_1465 | -
Butyryl-[acyl-carrier protein]:malonyl-CoA | NADH + H+ + But-2-enoyl-[acyl-carrier protein] -> NAD + Butyryl-ACP | cytosol | 1.3.1.9, 2.3.1.86 | GAP | -
(3R)-3-Hydroxybutanoyl-[acyl-carrier-protein] hydro-lyase | D-3-Hydroxydodecanoyl-[acp] <-> H2O + (2E)-Dodecenoyl-[acp] | cytosol | 2.3.1.85, 2.3.1.86, 4.2.1.58 | peg_2221 or peg_1465 | -
Dodecanoyl-[acyl-carrier protein]:malonyl-CoA | NADH + H+ + (2E)-Dodecenoyl-[acp] -> NAD + Dodecanoyl-ACP | cytosol | 1.3.1.9, 2.3.1.86 | GAP | -
(3R)-3-Hydroxypalmitoyl-[acyl-carrier-protein] hydro-lyase | R-3-hydroxypalmitoyl-acyl-carrierprotein- <-> H2O + (2E)-Hexadecenoyl-[acp] | cytosol | 2.3.1.85, 2.3.1.86, 4.2.1.61 | peg_2221 or peg_1465 | -
(3R)-3-Hydroxybutanoyl-[acyl-carrier-protein] hydro-lyase | (R)-3-Hydroxydecanoyl-[acyl-carrier protein] <-> H2O + (2E)-Decenoyl-[acp] | cytosol | 2.3.1.85, 2.3.1.86, 4.2.1.58 | peg_2221 or peg_1465 | -
Decanoyl-[acyl-carrier protein]:malonyl-CoA | NADH + H+ + (2E)-Decenoyl-[acp] -> NAD + Decanoyl-ACP | cytosol | 1.3.1.9, 2.3.1.86 | GAP | -
(3R)-3-Hydroxybutanoyl-[acyl-carrier-protein] hydro-lyase | (R)-3-Hydroxyoctanoyl-[acyl-carrier protein] <-> H2O + (2E)-Octenoyl-[acp] | cytosol | 2.3.1.85, 2.3.1.86, 4.2.1.58 | peg_2221 or peg_1465 | -
Octanoyl-[acyl-carrier protein]:malonyl-CoA | NADPH + H+ + (2E)-Octenoyl-[acp] -> NADP + Octanoyl-ACP | cytosol | 1.3.1.10, 1.3.1.39, 2.3.1.85 | GAP | -
(3R)-3-Hydroxybutanoyl-[acyl-carrier-protein] hydro-lyase | D-3-Hydroxyhexanoyl-[acp] <-> H2O + (2E)-Hexenoyl-[acp] | cytosol | 2.3.1.85, 2.3.1.86, 4.2.1.58 | peg_2221 or peg_1465 | -
Hexanoyl-[acyl-carrier protein]:malonyl-CoA | NADH + H+ + (2E)-Hexenoyl-[acp] -> NAD + Hexanoyl-ACP | cytosol | 1.3.1.9, 2.3.1.86 | GAP | -
(3R)-3-Hydroxypalmitoyl-[acyl-carrier-protein] hydro-lyase | HMA <-> H2O + (2E)-Tetradecenoyl-[acp] | cytosol | 2.3.1.85, 2.3.1.86, 4.2.1.59 | peg_2221 or peg_1465 | -

Genes: peg_3830, peg_1960, peg_2454, peg_4365, peg_247, peg_1994, peg_1998, peg_3911, peg_3912, GAP, peg_4222, peg_2221, peg_1465, peg_1996

Subsystem: Fatty acid biosynthesis